One subsystem of 1260.177 (emmamglass/PATHGENN), a genome-scale metabolic model of Finegoldia magna: 14 reactions and 17 genes.
The model file names no subsystems; reactions are grouped by the subsystem or pathway that their identifiers have in BiGG, VMH, KEGG or MetaCyc, so a group may be only a fragment of its pathway.
Identifiers like fma:FMG_0317 are KEGG genes, often of other species, which seem to stand in for this genome's matching genes.

1. Aspartate Kinase, EC 2.7.2.4
   L-Aspartate + ATP ⇌ 4-Phospho-L-aspartate + ADP  (cytosol)
   Genes: fma:FMG_0317

2. Aspartate-Semialdehyde Dehydrogenase, EC 1.2.1.11
   NADPH + H+ + 4-Phospho-L-aspartate ⇌ L-Aspartate4-semialdehyde + NADP + Phosphate  (cytosol)
   Genes: kci:CKCE_0405 or fma:FMG_0318

3. Homoserine Dehydrogenase, EC 1.1.1.3
   L-Homoserine + NAD ⇌ NADH + H+ + L-Aspartate4-semialdehyde  (cytosol)
   Genes: fma:FMG_0319 or mej:Q7A_3064

4. Homoserine Dehydrogenase, EC 1.1.1.3
   NADP + L-Homoserine ⇌ NADPH + H+ + L-Aspartate4-semialdehyde  (cytosol)
   Genes: fma:FMG_0319 or mej:Q7A_3064

5. Rxn0-5234.M.Chlamyexp.L-Allo-Threonine, EC 4.1.2.48, 4.1.2.49, 4.1.2.5
   L-Allothreonine ⇌ Glycine + Acetaldehyde  (cytosol)
   Genes: fma:FMG_1252

6. Threonine Aldolase, EC 4.1.2.5
   L-Threonine ⇌ Glycine + Acetaldehyde  (cytosol)
   Genes: fma:FMG_1252

7. Glycine-Cleavage Complex (Lipoylprotein), Mitochondrial, EC 1.4.4.2
   Lipoylprotein + Glycine + H+ ⇌ CO2 + S-Aminomethyldihydrolipoylprotein  (cytosol)
   Genes: fma:FMG_0464 or fma:FMG_0465

8. S-Aminomethyldihydrolipoylprotein:(6S)-Tetrahydrofolate Aminomethyltransferase (Ammonia-Forming), EC 2.1.2.10
   S-Aminomethyldihydrolipoylprotein + Tetrahydrofolate ⇌ Dihydrolipolprotein + NH3 + 5-10-Methylenetetrahydrofolate  (cytosol)
   Genes: fma:FMG_0462

9. 5,10-Methylenetetrahydrofolate:glycine hydroxymethyltransferase, EC 2.1.2.1
   L-Serine + Tetrahydrofolate ⇌ H2O + Glycine + 5-10-Methylenetetrahydrofolate  (cytosol)
   Genes: fma:FMG_0855

10. dihydrolipoylprotein:NAD+ oxidoreductase, EC 1.8.1.4
   NAD + Dihydrolipolprotein ⇌ NADH + H+ + Lipoylprotein  (cytosol)
   Genes: fma:FMG_0466

11. Creatine amidinohydrolase, EC 3.5.3.3
   Creatine + H2O → Urea + Sarcosine  (cytosol)
   Genes: ckp:ckrop_1220

12. L-Serine Ammonia-Lyase, EC 4.2.1.13, 4.3.1.17, 4.3.1.19
   L-Serine → NH3 + Pyruvate  (cytosol)
   Genes: fma:FMG_1504 or fma:FMG_1503

13. D-Glycerate Dehydrogenase, EC 1.1.1.26, 1.1.1.29, 1.1.1.81
   NAD + Glycerate ⇌ Hydroxypyruvate + NADH + H+  (cytosol)
   Genes: fma:FMG_0407

14. O-Phospho-L-homoserine phospho-lyase (adding water), EC 4.2.3.1, 4.2.99.2
   O-Phospho-L-homoserine + H2O → Phosphate + L-Threonine  (cytosol)
   Genes: fma:FMG_1264 or fma:FMG_0320

Subsystem: Glycine, serine and threonine metabolism